Starch and sucrose metabolism in Escherichia coli B str REL606
Subsystem of AGORA2 Escherichia coli B str REL606, a genome-scale metabolic model of Escherichia coli B str REL606, version 2.01. It holds 26 reactions and 35 genes.

1. 1,4-beta-D-Glucan glucohydrolase (BGLA), EC 3.2.1.21
   cellobiose + Water → 2 D-glucose  (cytosol)
   Genes: WP_000871512.1

2. beta-glucosidase (methyl-alpha-D-glucoside) (MADGBG), EC 3.2.1.21
   Water + alpha-Methyl-D-glucoside ⇌ D-glucose + methanol  (cytosol)
   Genes: WP_000871512.1

3. beta-glucosidase (MBDGBG), EC 3.2.1.21
   Water + beta-Methylglucoside ⇌ D-glucose + methanol  (cytosol)
   Genes: WP_000871512.1

4. Maltose phosphorylase (MLTP4), EC 2.4.1.8
   Maltose + hydrogenphosphate ⇌ beta D-Glucose 1-phosphate + D-glucose  (cytosol)
   Genes: ECB_RS06875 and ECB_RS06875

5. alpha,alpha-Trehalose:orthophosphate beta-D-glucosyltransferase (TREGLUDR2), EC 2.4.1.64
   hydrogenphosphate + Trehalose ⇌ beta D-Glucose 1-phosphate + D-glucose  (cytosol)
   Genes: ECB_RS06875 and ECB_RS06875

6. Sucrose:sucrose 1F-beta-D-fructosyltransferase (S1FBFRCTSLT)
   2 Sucrose ⇌ 1F-beta-D-Fructosylsucrose + D-glucose  (cytosol)
   Genes: ECB_RS04940 or WP_001297200.1

7. beta-glucoside kinase, cellobiose kinase (CELLBK)
   ATP + cellobiose → 6-Phospho-beta-D-glucosyl-(1,4)-D-glucose + ADP + proton  (cytosol)
   Genes: WP_001116560.1 or ECB_RS05845

8. glycogen synthase (ADPGlc) (GLCS1), EC 2.4.1.21
   ADP alpha-D-glucoside(2-) → ADP + Glycogen + proton  (cytosol)
   Genes: ECB_RS17355

9. glycogen phosphorylase (GLCP)
   Glycogen + hydrogenphosphate → D-Glucose 1-phosphate  (cytosol)
   Genes: ECB_RS17290 or (ECB_RS17350 or WP_000993449.1 or WP_000081903.1)

10. 3 phospho D glyceroyl phosphate alpha D glucose 1 phosphate 6 phosphotransferase (G16BPS)
   3-Phospho-D-glyceroyl phosphate + D-Glucose 1-phosphate ⇌ 3-Phospho-D-glycerate + Alpha-D-Glucose 1,6-bisphosphate  (cytosol)
   Genes: ECB_RS20155

11. Maltodextrin phosphorylase (maltopentaose) (MLTP1), EC 2.4.1.1
   maltopentaose + hydrogenphosphate ⇌ D-Glucose 1-phosphate + Maltotetraose  (cytosol)
   Genes: ECB_RS17290

12. Maltodextrin phosphorylase (maltohexaose) (MLTP2), EC 2.4.1.1
   Maltohexaose + hydrogenphosphate ⇌ D-Glucose 1-phosphate + maltopentaose  (cytosol)
   Genes: ECB_RS17290

13. Maltodextrin phosphorylase (maltoheptaose) (MLTP3), EC 2.4.1.1
   maltoheptaose + hydrogenphosphate ⇌ D-Glucose 1-phosphate + Maltohexaose  (cytosol)
   Genes: ECB_RS17290

14. Amylomaltase (maltohexaose) (AMALT4), EC 2.4.1.25
   Maltose + Maltohexaose → D-glucose + maltoheptaose  (cytosol)
   Genes: ECB_RS17285

15. Amylomaltase (maltopentaose) (AMALT3), EC 2.4.1.25
   Maltose + maltopentaose → D-glucose + Maltohexaose  (cytosol)
   Genes: ECB_RS17285

16. Amylomaltase (maltotetraose) (AMALT2), EC 2.4.1.25
   Maltose + Maltotetraose → D-glucose + maltopentaose  (cytosol)
   Genes: ECB_RS17285

17. maltose-6-phosphate hydrolase (MALT6PH), EC 3.2.1.122
   Water + Maltose 6-phosphate → D-Glucose 6-phosphate + D-glucose  (cytosol)
   Genes: ECB_RS18850

18. alpha,alpha-trehalose-phosphate synthase (UDP-forming) (TRE6PS), EC 2.4.1.15
   D-Glucose 6-phosphate + UDPglucose → proton + alpha,alpha-Trehalose 6-phosphate + UDP  (cytosol)
   Genes: ECB_RS09855

19. trehalose-6-phosphate hydrolase (TRE6PH), EC 3.2.1.93
   Water + alpha,alpha-Trehalose 6-phosphate → D-Glucose 6-phosphate + D-glucose  (cytosol)
   Genes: ECB_RS21850

20. trehalose-phosphatase (TRE6PP), EC 3.1.3.12
   Water + alpha,alpha-Trehalose 6-phosphate → hydrogenphosphate + Trehalose  (cytosol)
   Genes: ECB_RS09860 or WP_001295645.1

21. maltose trehalose isomerase (MTI), EC 5.4.99.16
   Trehalose ⇌ Maltose  (cytosol)
   Genes: WP_000073223.1 or ECB_RS14530

22. Amylomaltase (maltotriose) (AMALT1), EC 2.4.1.25
   Maltose + maltotriose → D-glucose + Maltotetraose  (cytosol)
   Genes: ECB_RS17285

23. Alpha-Glucosidase (MALT), EC 3.2.1.20
   Water + Maltose → 2 D-glucose  (cytosol)
   Genes: (WP_001220216.1 or WP_001313395.1 or WP_000695489.1 or ECB_RS18630) or ECB_RS01840 or ECB_RS03645

24. maltose O-acetyltransferase (MALTATr), EC 2.3.1.79
   Acetyl-CoA + Maltose ⇌ Acetyl-maltose + Coenzyme A  (cytosol)
   Genes: ECB_RS02145 or WP_000102564.1

25. Alpha, Alpha-Trehalase (TREH), EC 3.2.1.28
   Water + Trehalose → 2 D-glucose  (cytosol)
   Genes: (ECB_RS06225 or WP_000841714.1 or WP_000934218.1) or ECB_RS17820 or (ECB_RS08375 or WP_000945901.1)

26. UDPglucose Pyrophosphohydrolase (UDPGP), EC 3.6.1.45, 3.6.1.8, 3.6.1.9
   Water + UDPglucose → D-Glucose 1-phosphate + 2 proton + UMP  (cytosol)
   Genes: ECB_RS02255

Genes: ECB_RS17285, WP_000871512.1, WP_001116560.1, ECB_RS05845, ECB_RS20155, ECB_RS17290, ECB_RS17350, WP_000993449.1, WP_000081903.1, ECB_RS17355, WP_001220216.1, WP_001313395.1, WP_000695489.1, ECB_RS18630, ECB_RS01840, ECB_RS03645, ECB_RS18850, ECB_RS02145, WP_000102564.1, ECB_RS06875, WP_000073223.1, ECB_RS14530, ECB_RS04940, WP_001297200.1, ECB_RS21850, ECB_RS09860, WP_001295645.1, ECB_RS09855, ECB_RS06225, WP_000841714.1, WP_000934218.1, ECB_RS17820, ECB_RS08375, WP_000945901.1, ECB_RS02255